Cardiolipin Biosynthesis CL(18:0/16:1(9Z)/18:1(9Z)/16:1(9Z)) (SMP0078187, PW079203)

Organism: Bos taurus
Category: Metabolic

Summary:
Cardiolipin (CL) is an important component of the inner mitochondrial membrane where it constitutes about 20% of the total lipid composition. It is essential for the optimal function of numerous enzymes that are involved in mitochondrial energy metabolism. (Wikipedia) Cardiolipin biosynthesis occurs mainly in the mitochondria, but there also exists an alternative synthesis route for CDP-diacylglycerol that takes place in the endoplasmic reticulum. This second route may supplement this pathway. All membrane-localized enzymes are coloured dark green in the image. First, dihydroxyacetone phosphate (or glycerone phosphate) from glycolysis is used by the cytosolic enzyme glycerol-3-phosphate dehydrogenase [NAD(+)] to synthesize sn-glycerol 3-phosphate. Second, the mitochondrial outer membrane enzyme glycerol-3-phosphate acyltransferase esterifies an acyl-group to the sn-1 position of sn-glycerol 3-phosphate to form 1-acyl-sn-glycerol 3-phosphate (lysophosphatidic acid or LPA). Third, the enzyme 1-acyl-sn-glycerol-3-phosphate acyltransferase converts LPA into phosphatidic acid (PA or 1,2-diacyl-sn-glycerol 3-phosphate) by esterifying an acyl-group to the sn-2 position of the glycerol backbone. PA is then transferred to the inner mitochondrial membrane to continue cardiolipin synthesis. Fourth, magnesium-dependent phosphatidate cytidylyltransferase catalyzes the conversion of PA into CDP-diacylglycerol. Fifth, CDP-diacylglycerol--glycerol-3-phosphate 3-phosphatidyltransferase synthesizes phosphatidylglycerophosphate (PGP). Sixth, phosphatidylglycerophosphatase and protein-tyrosine phosphatase dephosphorylates PGP to form phosphatidylglycerol (PG). Last, cardiolipin synthase catalyzes the synthesis of cardiolipin by transferring a phosphatidyl group from a second CDP-diacylglycerol to PG. It requires a divalent metal cation cofactor.

Proteins:
Glycerol-3-phosphate dehydrogenase [NAD(+)], cytoplasmic (GPD1, Q5EA88); Phosphatidate cytidylyltransferase 2 (CDS2, A0JNC1); Dihydroxyacetone phosphate acyltransferase (GNPAT, A4IF87); CDP-diacylglycerol--glycerol-3-phosphate 3-phosphatidyltransferase, mitochondrial (PGS1, Q2KJ28); CRLS1 protein (CRLS1, A5PJS7); Protein tyrosine phosphatase, mitochondrial 1 (PTPMT1, Q2NKZ7); 1-acyl-sn-glycerol-3-phosphate acyltransferase delta (AGPAT4, Q5E9R2)

Metabolites:
CDP-DG(18:0/16:1(9Z)); CDP-DG(18:1(9Z)/16:1(9Z)); CL(18:0/16:1(9Z)/18:1(9Z)/16:1(9Z)); Coenzyme A; Cytidine monophosphate; Cytidine triphosphate; Dihydroxyacetone phosphate; Glycerol 3-phosphate; Hydrogen Ion; LPA(18:0/0:0); NAD; NADH; PA(18:0/16:1(9Z)); PG(18:0/16:1(9Z)); PGP(18:0/16:1(9Z)); Palmitoleyl-CoA; Phosphate; Pyrophosphate; Stearoyl-CoA; Water

Steps:
1. NADH + Dihydroxyacetone phosphate + Hydrogen Ion => NAD + Glycerol 3-phosphate; catalyst: Glycerol-3-phosphate dehydrogenase [NAD(+)], cytoplasmic (GPD1)
2. Stearoyl-CoA + Glycerol 3-phosphate => Coenzyme A + LPA(18:0/0:0); catalyst: Dihydroxyacetone phosphate acyltransferase (GNPAT)
3. LPA(18:0/0:0) + Palmitoleyl-CoA => Coenzyme A + PA(18:0/16:1(9Z)); catalyst: 1-acyl-sn-glycerol-3-phosphate acyltransferase delta (AGPAT4)
4. Transport: PA(18:0/16:1(9Z)) [Mitochondrial Outer Membrane] => PA(18:0/16:1(9Z)) [Mitochondrial Inner Membrane]
5. Cytidine triphosphate + PA(18:0/16:1(9Z)) => Pyrophosphate + CDP-DG(18:0/16:1(9Z)); catalyst: Phosphatidate cytidylyltransferase 2 (CDS2); EC 2.7.7.41
6. CDP-DG(18:0/16:1(9Z)) + Glycerol 3-phosphate => Cytidine monophosphate + PGP(18:0/16:1(9Z)); catalyst: CDP-diacylglycerol--glycerol-3-phosphate 3-phosphatidyltransferase, mitochondrial (PGS1); EC 2.7.8.5
7. Water + PGP(18:0/16:1(9Z)) => PG(18:0/16:1(9Z)) + Phosphate; catalyst: Protein tyrosine phosphatase, mitochondrial 1 (PTPMT1)
8. PG(18:0/16:1(9Z)) + CDP-DG(18:1(9Z)/16:1(9Z)) => Cytidine monophosphate + CL(18:0/16:1(9Z)/18:1(9Z)/16:1(9Z)); catalyst: CRLS1 protein (CRLS1)

Linked pathways:
Glycolysis via Dihydroxyacetone phosphate